# Histidine metabolism - Achromobacter sp. E1
KEGG pathway achm00340
Organism: Achromobacter sp. E1 (Prokaryotes > Bacteria > Betaproteobacteria > Achromobacter)
Derived from the reference map by orthology, which does not show that the pathway is active here.
Only part of this genome's gene assignments is listed here.
Class: Metabolism > Amino acid metabolism

[Histidine biosynthesis, PRPP => histidine (module M00026, complete in this genome)]
1) 5-Phospho-alpha-D-ribose 1-diphosphate <=> 1-(5-Phospho-D-ribosyl)-ATP. 1-(5-Phospho-D-ribosyl)-ATP + Diphosphate <=> ATP + 5-Phospho-alpha-D-ribose 1-diphosphate (R01071, EC 2.4.2.17). Catalysed by ATP phosphoribosyltransferase: hisG (V6V88_00870).
2) 1-(5-Phospho-D-ribosyl)-ATP => Phosphoribosyl-AMP. Reaction R04035.
3) Phosphoribosyl-AMP => 5-(5-Phospho-D-ribosylaminoformimino)-1-(5-phosphoribosyl)-imidazole-4-carboxamide. Phosphoribosyl-AMP + H2O <=> 5-(5-Phospho-D-ribosylaminoformimino)-1-(5-phosphoribosyl)-imidazole-4-carboxamide (R04037, EC 3.5.4.19). Catalysed by phosphoribosyl-AMP cyclohydrolase: hisI (V6V88_00835).
4) 5-(5-Phospho-D-ribosylaminoformimino)-1-(5-phosphoribosyl)-imidazole-4-carboxamide <=> N-(5'-Phospho-D-1'-ribulosylformimino)-5-amino-1-(5''-phospho-D-ribosyl)-4-imidazolecarboxamide (R04640, EC 5.3.1.16). Catalysed by phosphoribosylformimino-5-aminoimidazole carboxamide ribotide isomerase: hisA (V6V88_00845).
5) N-(5'-Phospho-D-1'-ribulosylformimino)-5-amino-1-(5''-phospho-D-ribosyl)-4-imidazolecarboxamide => D-erythro-1-(Imidazol-4-yl)glycerol 3-phosphate. N-(5'-Phospho-D-1'-ribulosylformimino)-5-amino-1-(5''-phospho-D-ribosyl)-4-imidazolecarboxamide + L-Glutamine <=> D-erythro-1-(Imidazol-4-yl)glycerol 3-phosphate + 1-(5'-Phosphoribosyl)-5-amino-4-imidazolecarboxamide + L-Glutamate (R04558, EC 4.3.2.10). Catalysed by imidazole glycerol-phosphate synthase subunit HisF: hisF (V6V88_00840); imidazole glycerol-phosphate synthase subunit HisH: hisH (V6V88_00850).
6) D-erythro-1-(Imidazol-4-yl)glycerol 3-phosphate => 3-(Imidazol-4-yl)-2-oxopropyl phosphate. D-erythro-1-(Imidazol-4-yl)glycerol 3-phosphate <=> 3-(Imidazol-4-yl)-2-oxopropyl phosphate + H2O (R03457, EC 4.2.1.19). Catalysed by imidazoleglycerol-phosphate dehydratase: hisB (V6V88_00855).
7) 3-(Imidazol-4-yl)-2-oxopropyl phosphate <=> L-Histidinol phosphate. L-Histidinol phosphate + 2-Oxoglutarate <=> 3-(Imidazol-4-yl)-2-oxopropyl phosphate + L-Glutamate (R03243, EC 2.6.1.9). Catalysed by histidinol-phosphate aminotransferase: hisC (V6V88_00860), hisC (V6V88_07090), hisC (V6V88_08835).
8) L-Histidinol phosphate => L-Histidinol. L-Histidinol phosphate + H2O <=> L-Histidinol + Orthophosphate (R03013, EC 3.1.3.15). Catalysed by histidinol-phosphatase: hisN (V6V88_27410).
9) L-Histidinol => L-Histidinal. L-Histidinol + NAD+ <=> L-Histidinal + NADH + H+ (R03012, EC 1.1.1.23). Catalysed by histidinol dehydrogenase: hisD (V6V88_00865).
10) L-Histidinal => L-Histidine. L-Histidinal + H2O + NAD+ <=> L-Histidine + NADH + H+ (R01163, EC 1.1.1.23). Catalysed by histidinol dehydrogenase: hisD.

[Histidine degradation, histidine => N-formiminoglutamate => glutamate (module M00045, complete in this genome)]
1) L-Histidine => Urocanate. L-Histidine <=> Urocanate + Ammonia (R01168, EC 4.3.1.3). Catalysed by histidine ammonia-lyase: hutH (V6V88_19385).
2) Urocanate => 4-Imidazolone-5-propanoate. 4-Imidazolone-5-propanoate <=> Urocanate + H2O (R02914, EC 4.2.1.49). Catalysed by urocanate hydratase: hutU (V6V88_19380).
3) 4-Imidazolone-5-propanoate => N-Formimino-L-glutamate. 4-Imidazolone-5-propanoate + H2O <=> N-Formimino-L-glutamate (R02288, EC 3.5.2.7). Catalysed by imidazolonepropionase: hutI (V6V88_19395).
4) N-Formimino-L-glutamate => N-Formyl-L-glutamate. Reaction R02286.
5) N-Formyl-L-glutamate => L-Glutamate. N-Formyl-L-glutamate + H2O <=> Formate + L-Glutamate (R00525, EC 3.5.1.68). Catalysed by N-formylglutamate deformylase: hutG (V6V88_10545).
- Alternative to steps 4-5: N-Formimino-L-glutamate => L-Glutamate. N-Formimino-L-glutamate + H2O <=> L-Glutamate + Formamide (R02285, EC 3.5.3.8). Catalysed by formiminoglutamase: hutG (V6V88_11705).

[Further reactions]
- L-Glutamate + L-Cysteine => gamma-L-Glutamyl-L-cysteine. ATP + L-Glutamate + L-Cysteine <=> ADP + Orthophosphate + gamma-L-Glutamyl-L-cysteine (R00894, EC 6.3.2.2). Catalysed by glutamate---cysteine ligase: gshA (V6V88_02050).
- L-Histidine => Hercynine. L-Histidine + 3 S-Adenosyl-L-methionine + H+ <=> Hercynine + 3 S-Adenosyl-L-homocysteine (R01169, EC 2.1.1.44). Catalysed by L-histidine Nalpha-methyltransferase: egtD (V6V88_08045).
- Imidazole-4-acetaldehyde => Imidazole-4-acetate. Imidazole-4-acetaldehyde + NAD+ + H2O <=> Imidazole-4-acetate + NADH + H+ (R04065, EC 1.2.1.3). Catalysed by aldehyde dehydrogenase (NAD+): V6V88_24065.

[Modules complete in this genome]
- Histidine biosynthesis, PRPP => histidine (M00026)
- Histidine degradation, histidine => N-formiminoglutamate => glutamate (M00045)
